One subsystem of AGORA 1.03 Bacteroides fragilis 638R, a genome-scale metabolic model of Bacteroides fragilis 638R: 3 reactions and 5 genes.

- (R)-Acetoin + CoA + NAD+ <-> acetaldehyde + Acetyl-CoA + H+ + NADH in the cytosol. acetoin dehydrogenase complex, encoded by 862962.26.peg.1639 and 862962.26.peg.1642 and 862962.26.peg.1643 and 862962.26.peg.1643.
- ATP + butyrate <-> ADP + Butanoyl phosphate in the cytosol. Butyrate kinase, reversible (EC 2.7.2.7), encoded by 862962.26.peg.4405.
- Butanoyl-CoA + phosphate <-> Butanoyl phosphate + CoA in the cytosol. Phosphate butyryltransferase (EC 2.3.1.19), encoded by 862962.26.peg.4406.

Subsystem: Butanoate metabolism